A KEGG organism pathway
Organism: Corynebacterium pseudotuberculosis CIP 52.97 (Prokaryotes > Bacteria > Actinomycetota > Corynebacterium)
Genes are placed on KEGG's reference pathway by orthology. The organism may not use every step.

[Reaction sequence 1]
1. L-Serine => O-Acetyl-L-serine. L-Serine + Acetyl-CoA <=> O-Acetyl-L-serine + CoA (R00586, EC 2.3.1.30). Catalysed by serine O-acetyltransferase: cysE (CPCIP5297_08800).
2. O-Acetyl-L-serine + Hydrogen sulfide => L-Cysteine. O-Acetyl-L-serine + Hydrogen sulfide <=> L-Cysteine + Acetate (R00897, EC 2.5.1.47). Catalysed by cysteine synthase: cysK (CPCIP5297_08795).

[Further reactions]
  3'-Phosphoadenylyl sulfate => Adenylyl sulfate. 3'-Phosphoadenylyl sulfate + H2O <=> Adenylyl sulfate + Orthophosphate (R00508, EC 3.1.3.7). Catalysed by 3'(2'), 5'-bisphosphate nucleotidase: CPCIP5297_03335; bifunctional oligoribonuclease and PAP phosphatase NrnA: CPCIP5297_06620.
  Thiosulfate => Sulfite. Thiosulfate + Cyanide ion <=> Sulfite + Thiocyanate (R01931, EC 2.8.1.1). Catalysed by thiosulfate/3-mercaptopyruvate sulfurtransferase: CPCIP5297_02570, CPCIP5297_09655.
  L-Homoserine => O-Succinyl-L-homoserine. Succinyl-CoA + L-Homoserine <=> CoA + O-Succinyl-L-homoserine (R01777, EC 2.3.1.46). Catalysed by homoserine O-acetyltransferase/O-succinyltransferase: CPCIP5297_02425.
  Alkanesulfonate => Sulfite. Alkanesulfonate + Reduced FMN + Oxygen <=> Aldehyde + FMN + Sulfite + H2O (R07210, EC 1.14.14.5). Catalysed by FMN reductase: CPCIP5297_06000, CPCIP5297_06430.
  Methanesulfonic acid => Sulfite. Methanesulfonic acid + Reduced FMN + Oxygen <=> FMN + Sulfite + H2O + Formaldehyde (R10206, EC 1.14.14.34, 1.14.14.5). Catalysed by FMN reductase: CPCIP5297_06000, CPCIP5297_06430.

Name of this pathway: Sulfur metabolism - Corynebacterium pseudotuberculosis CIP 52.97
KEGG pathway coi00920
Class: Metabolism > Energy metabolism

[Modules complete in this genome]
  Cysteine biosynthesis, serine => cysteine (M00021)
